Pathway: Biosynthesis of secondary metabolites - Comamonas thiooxydans (part 2 of 3)
KEGG pathway ctt01110
Organism: Comamonas thiooxydans (Prokaryotes > Bacteria > Betaproteobacteria > Comamonas)
Genes are placed on KEGG's reference pathway by orthology. The organism may not use every step.

[Ubiquinone biosynthesis, prokaryotes, chorismate (+ polyprenyl-PP) => ubiquinol (module M00117, partly present)]
(2) 4-Hydroxybenzoate + all-trans-Polyprenyl diphosphate <=> 4-Hydroxy-3-polyprenylbenzoate. all-trans-Polyprenyl diphosphate + 4-Hydroxybenzoate <=> 4-Hydroxy-3-polyprenylbenzoate + Diphosphate (R05000, EC 2.5.1.39). Catalysed by 4-hydroxybenzoate polyprenyltransferase: CtCNB1_4452.
(3) 4-Hydroxy-3-polyprenylbenzoate <=> 2-Polyprenylphenol. Reaction R04985. No gene is listed for this step.
(4) 2-Polyprenylphenol <=> 2-Polyprenyl-6-hydroxyphenol. Reaction R08768. No gene is listed for this step.
(5) 2-Polyprenyl-6-hydroxyphenol <=> 2-Polyprenyl-6-methoxyphenol. 2-Polyprenyl-6-hydroxyphenol + S-Adenosyl-L-methionine <=> 2-Polyprenyl-6-methoxyphenol + S-Adenosyl-L-homocysteine (R08769, EC 2.1.1.222). Catalysed by 2-polyprenyl-6-hydroxyphenyl methylase / 3-demethylubiquinone-9 3-methyltransferase: CtCNB1_1433.
(6) 2-Polyprenyl-6-methoxyphenol <=> 2-Methoxy-6-all-trans-polyprenyl-1,4-benzoquinol. Reaction R12658. No gene is listed for this step.
(7) 2-Methoxy-6-all-trans-polyprenyl-1,4-benzoquinol <=> 5-Methoxy-2-methyl-3-(all-trans-polyprenyl)benzene-1,4-diol. S-Adenosyl-L-methionine + 2-Methoxy-6-all-trans-polyprenyl-1,4-benzoquinol <=> S-Adenosyl-L-homocysteine + 5-Methoxy-2-methyl-3-(all-trans-polyprenyl)benzene-1,4-diol (R09737, EC 2.1.1.201). Catalysed by demethylmenaquinone methyltransferase / 2-methoxy-6-polyprenyl-1,4-benzoquinol methylase: CtCNB1_0793.
(8) 5-Methoxy-2-methyl-3-(all-trans-polyprenyl)benzene-1,4-diol <=> 3-Demethylubiquinol. 5-Methoxy-2-methyl-3-(all-trans-polyprenyl)benzene-1,4-diol + Reduced acceptor + Oxygen <=> 3-Demethylubiquinol + Acceptor + H2O (R12067, EC 1.14.99.60). Catalysed by 3-demethoxyubiquinol 3-hydroxylase: CtCNB1_0640.
(9) 3-Demethylubiquinol <=> Ubiquinol. S-Adenosyl-L-methionine + 3-Demethylubiquinol <=> S-Adenosyl-L-homocysteine + Ubiquinol (R12657, EC 2.1.1.64). Catalysed by 2-polyprenyl-6-hydroxyphenyl methylase / 3-demethylubiquinone-9 3-methyltransferase: CtCNB1_1433.

[Ornithine-ammonia cycle (module M00978, partly present)]
(1) Ammonia <=> L-Glutamine. ATP + L-Glutamate + Ammonia <=> ADP + Orthophosphate + L-Glutamine (R00253, EC 6.3.1.2). Catalysed by glutamine synthetase: CtCNB1_3271.
(2) L-Glutamine <=> Carbamoyl phosphate. 2 ATP + L-Glutamine + HCO3- + H2O <=> 2 ADP + Orthophosphate + L-Glutamate + Carbamoyl phosphate (R00575, EC 6.3.5.5). Catalysed by carbamoyl-phosphate synthase large subunit: CtCNB1_3215; carbamoyl-phosphate synthase small subunit: CtCNB1_3216.
(3) Carbamoyl phosphate <=> L-Citrulline. Carbamoyl phosphate + L-Ornithine <=> Orthophosphate + L-Citrulline (R01398, EC 2.1.3.3). Catalysed by ornithine carbamoyltransferase: CtCNB1_3640.
(4) L-Citrulline <=> N-(L-Arginino)succinate. ATP + L-Citrulline + L-Aspartate <=> AMP + Diphosphate + N-(L-Arginino)succinate (R01954, EC 6.3.4.5). Catalysed by argininosuccinate synthase: CtCNB1_1399.
(5) N-(L-Arginino)succinate <=> L-Arginine. N-(L-Arginino)succinate <=> Fumarate + L-Arginine (R01086, EC 4.3.2.1). Catalysed by argininosuccinate lyase: CtCNB1_0929.
(6) L-Arginine <=> CO2 + Ammonia. Reaction R13308. No gene is listed for this step.

[C10-C20 isoprenoid biosynthesis, bacteria (module M00364, partly present)]
(1) Dimethylallyl diphosphate + Isopentenyl diphosphate <=> Geranyl diphosphate. Dimethylallyl diphosphate + Isopentenyl diphosphate <=> Diphosphate + Geranyl diphosphate (R01658, EC 2.5.1.1). Catalysed by farnesyl diphosphate synthase: CtCNB1_3524.
(2) Geranyl diphosphate + Isopentenyl diphosphate <=> trans,trans-Farnesyl diphosphate. Geranyl diphosphate + Isopentenyl diphosphate <=> Diphosphate + trans,trans-Farnesyl diphosphate (R02003, EC 2.5.1.10). Catalysed by farnesyl diphosphate synthase: CtCNB1_3524.
(3) trans,trans-Farnesyl diphosphate + Isopentenyl diphosphate <=> Geranylgeranyl diphosphate. Reaction R02061. No gene is listed for this step.

[Further reactions]
  3-Oxo-OPC8-CoA <=> OPC6-CoA. OPC6-CoA + Acetyl-CoA <=> CoA + 3-Oxo-OPC8-CoA (R07891, EC 2.3.1.16). Catalysed by acetyl-CoA acyltransferase: CtCNB1_1283, CtCNB1_1291, CtCNB1_2953, CtCNB1_3762, CtCNB1_2926, CtCNB1_4203.
  3-Oxo-OPC6-CoA <=> OPC4-CoA. OPC4-CoA + Acetyl-CoA <=> CoA + 3-Oxo-OPC6-CoA (R07895, EC 2.3.1.16). Catalysed by acetyl-CoA acyltransferase: CtCNB1_1283, CtCNB1_1291, CtCNB1_2953, CtCNB1_3762, CtCNB1_2926, CtCNB1_4203.
  3-Oxo-OPC4-CoA <=> (+)-7-Isojasmonic acid CoA. (+)-7-Isojasmonic acid CoA + Acetyl-CoA <=> CoA + 3-Oxo-OPC4-CoA (R07899, EC 2.3.1.16). Catalysed by acetyl-CoA acyltransferase: CtCNB1_1283, CtCNB1_1291, CtCNB1_2953, CtCNB1_3762, CtCNB1_2926, CtCNB1_4203.
  Geranylgeranyl diphosphate <=> Prephytoene diphosphate. 2 Geranylgeranyl diphosphate <=> Diphosphate + Prephytoene diphosphate (R02065, EC 2.5.1.32). Catalysed by 15-cis-phytoene synthase: CtCNB1_1246.
  Prephytoene diphosphate <=> 15-cis-Phytoene. Prephytoene diphosphate <=> Diphosphate + 15-cis-Phytoene (R04218, EC 2.5.1.32). Catalysed by 15-cis-phytoene synthase: CtCNB1_1246.
  Acetyl-CoA <=> Acetoacetyl-CoA. 2 Acetyl-CoA <=> CoA + Acetoacetyl-CoA (R00238, EC 2.3.1.16, 2.3.1.9). Catalysed by acetyl-CoA C-acetyltransferase: CtCNB1_0030, CtCNB1_0487, CtCNB1_1283, CtCNB1_1291, CtCNB1_1296, CtCNB1_2056, CtCNB1_2351, CtCNB1_2953, CtCNB1_3762; acetyl-CoA acyltransferase: CtCNB1_1283, CtCNB1_1291, CtCNB1_2953, CtCNB1_3762, CtCNB1_2926, CtCNB1_4203.
  (S)-3-Hydroxy-3-methylglutaryl-CoA <=> (R)-Mevalonate. (R)-Mevalonate + CoA + 2 NAD+ <=> (S)-3-Hydroxy-3-methylglutaryl-CoA + 2 NADH + 2 H+ (R02081, EC 1.1.1.88). Catalysed by hydroxymethylglutaryl-CoA reductase: CtCNB1_3119.
  1,4-Dihydroxy-2-naphthoyl-CoA <=> 1,4-Dihydroxy-2-naphthoate. 1,4-Dihydroxy-2-naphthoyl-CoA + H2O <=> 1,4-Dihydroxy-2-naphthoate + CoA (R07262, EC 3.1.2.28). Catalysed by 1,4-dihydroxy-2-naphthoyl-CoA hydrolase: CtCNB1_0091.
  2-Phosphoglycolate <=> Glycolate. 2-Phosphoglycolate + H2O <=> Glycolate + Orthophosphate (R01334, EC 3.1.3.18). Catalysed by phosphoglycolate phosphatase: CtCNB1_0962, CtCNB1_4471.
  Glycolate + Oxygen <=> Glyoxylate + Hydrogen peroxide (R00475, EC 1.1.3.15). Catalysed by glycolate dehydrogenase FAD-linked subunit: CtCNB1_4377; glycolate dehydrogenase FAD-binding subunit: CtCNB1_0201; glycolate dehydrogenase iron-sulfur subunit: CtCNB1_0200.
  Hydrogen peroxide <=> Oxygen. 2 Hydrogen peroxide <=> Oxygen + 2 H2O (R00009, EC 1.11.1.6). Catalysed by catalase: CtCNB1_4021.
  Glyoxylate + L-Glutamate <=> 2-Oxoglutarate + Glycine. Glycine + 2-Oxoglutarate <=> Glyoxylate + L-Glutamate (R00372, EC 2.6.1.-). Catalysed by 2-aminoadipate transaminase: CtCNB1_0422, CtCNB1_0574, CtCNB1_1860.
  Glycine <=> L-Serine. 5,10-Methylenetetrahydrofolate + Glycine + H2O <=> Tetrahydrofolate + L-Serine (R00945, EC 2.1.2.1). Catalysed by glycine hydroxymethyltransferase: CtCNB1_3240.
  Hydroxypyruvate <=> D-Glycerate. D-Glycerate + NAD+ <=> Hydroxypyruvate + NADH + H+ (R01388, EC 1.1.1.81). Catalysed by glyoxylate/hydroxypyruvate/2-ketogluconate reductase: CtCNB1_1419; glyoxylate/hydroxypyruvate reductase: CtCNB1_0508, CtCNB1_3749.
  Hydroxypyruvate <=> D-Glycerate. D-Glycerate + NADP+ <=> Hydroxypyruvate + NADPH + H+ (R01392, EC 1.1.1.79, 1.1.1.81). Catalysed by glyoxylate/hydroxypyruvate/2-ketogluconate reductase: CtCNB1_1419; glyoxylate/hydroxypyruvate reductase: CtCNB1_0508, CtCNB1_3749.
  Glycine <=> Ammonia. Glycine + Tetrahydrofolate + NAD+ <=> 5,10-Methylenetetrahydrofolate + Ammonia + CO2 + NADH + H+ (R01221, EC 1.4.1.27). Catalysed by glycine cleavage system P protein (glycine dehydrogenase): CtCNB1_2170; dihydrolipoyl dehydrogenase: CtCNB1_2134, CtCNB1_2250; glycine cleavage system T protein (aminomethyltransferase): CtCNB1_2173; glycine cleavage system H protein: CtCNB1_2172.
  Demethylmenaquinol <=> Menaquinol. Demethylmenaquinol + S-Adenosyl-L-methionine <=> Menaquinol + S-Adenosyl-L-homocysteine (R09736, EC 2.1.1.163). Catalysed by demethylmenaquinone methyltransferase / 2-methoxy-6-polyprenyl-1,4-benzoquinol methylase: CtCNB1_0793.
  D-Mannose 6-phosphate <=> D-Mannose 1-phosphate (R01818, EC 5.4.2.8). Catalysed by phosphomannomutase: CtCNB1_2279.
  L-Galactose <=> L-Galactono-1,4-lactone. L-Galactose + NAD+ <=> L-Galactono-1,4-lactone + NADH + H+ (R07675, EC 1.1.1.122). Catalysed by D-threo-aldose 1-dehydrogenase: CtCNB1_3081, CtCNB1_3104.
  Uroporphyrinogen III <=> Precorrin 2. 2 S-Adenosyl-L-methionine + Uroporphyrinogen III <=> 2 S-Adenosyl-L-homocysteine + Precorrin 2 (R03194, EC 2.1.1.107). Catalysed by uroporphyrin-III C-methyltransferase: CtCNB1_0592, CtCNB1_3457; uroporphyrin-III C-methyltransferase: CtCNB1_3534.
  Anthranilate <=> Anthraniloyl-CoA. ATP + Anthranilate + CoA <=> AMP + Diphosphate + Anthraniloyl-CoA (R00982, EC 6.2.1.32). Catalysed by 2-aminobenzoate-CoA ligase: CtCNB1_0394.
  Anthraniloyl-CoA <=> 2-Methylquinolin-4-ol. Anthraniloyl-CoA + 2 Malonyl-CoA <=> 2-Methylquinolin-4-ol + 3 CO2 + 3 CoA (R12049, EC 2.3.1.-). Catalysed by acyl carrier protein: CtCNB1_0973.
  Indoleglycerol phosphate <=> Indole. Indoleglycerol phosphate <=> Indole + D-Glyceraldehyde 3-phosphate (R02340, EC 4.2.1.20). Catalysed by tryptophan synthase alpha chain: CtCNB1_0999; tryptophan synthase beta chain: CtCNB1_0133, CtCNB1_1000.
  L-Methionine <=> S-Adenosyl-L-methionine. Orthophosphate + Diphosphate + S-Adenosyl-L-methionine <=> ATP + L-Methionine + H2O (R00177, EC 2.5.1.6). Catalysed by S-adenosylmethionine synthetase: CtCNB1_0654.
  L-Serine <=> O-Acetyl-L-serine. L-Serine + Acetyl-CoA <=> O-Acetyl-L-serine + CoA (R00586, EC 2.3.1.30). Catalysed by serine O-acetyltransferase: CtCNB1_3485.
  Prephenate <=> L-Arogenate. Oxaloacetate + L-Arogenate <=> L-Aspartate + Prephenate (R01731, EC 2.6.1.57). Catalysed by aromatic-amino-acid transaminase: CtCNB1_2736.
  L-Arogenate <=> L-Phenylalanine. L-Arogenate <=> L-Phenylalanine + H2O + CO2 (R00691, EC 4.2.1.51). Catalysed by chorismate mutase / prephenate dehydratase: CtCNB1_1429.
  L-Glutamate + L-Cysteine => gamma-L-Glutamyl-L-cysteine. ATP + L-Glutamate + L-Cysteine <=> ADP + Orthophosphate + gamma-L-Glutamyl-L-cysteine (R00894, EC 6.3.2.2). Catalysed by glutamate---cysteine ligase: CtCNB1_3330, CtCNB1_4559.
  L-Histidine => Hercynine. L-Histidine + 3 S-Adenosyl-L-methionine + H+ <=> Hercynine + 3 S-Adenosyl-L-homocysteine (R01169, EC 2.1.1.44). Catalysed by L-histidine Nalpha-methyltransferase: CtCNB1_1703.
  trans,trans-Farnesyl diphosphate <=> di-trans,poly-cis-Undecaprenyl diphosphate. trans,trans-Farnesyl diphosphate + 8 Isopentenyl diphosphate <=> di-trans,poly-cis-Undecaprenyl diphosphate + 8 Diphosphate (R06447, EC 2.5.1.31). Catalysed by undecaprenyl diphosphate synthase: CtCNB1_3228.
  trans,trans-Farnesyl diphosphate <=> all-trans-Octaprenyl diphosphate. trans,trans-Farnesyl diphosphate + 5 Isopentenyl diphosphate <=> all-trans-Octaprenyl diphosphate + 5 Diphosphate (R09248, EC 2.5.1.90). Catalysed by octaprenyl-diphosphate synthase: CtCNB1_0763.
  S-Farnesyl protein <=> Protein C-terminal S-farnesyl-L-cysteine. S-Farnesyl protein + H2O <=> Protein C-terminal S-farnesyl-L-cysteine + Peptide (R09845, EC 3.4.24.84). Catalysed by STE24 endopeptidase: CtCNB1_0906.
  Acyl-carrier protein + Malonyl-CoA <=> Malonyl-[acyl-carrier protein]. Malonyl-CoA + Acyl-carrier protein <=> CoA + Malonyl-[acyl-carrier protein] (R01626, EC 2.3.1.39). Catalysed by [acyl-carrier-protein] S-malonyltransferase: CtCNB1_0971.
  Acetyl-CoA <=> Malonyl-CoA. ATP + Acetyl-CoA + HCO3- <=> ADP + Orthophosphate + Malonyl-CoA (R00742, EC 6.4.1.2). Catalysed by acetyl-CoA carboxylase, biotin carboxylase subunit: CtCNB1_4088; acetyl-CoA carboxylase carboxyl transferase subunit alpha: CtCNB1_1204; acetyl-CoA carboxylase carboxyl transferase subunit beta: CtCNB1_0998; acetyl-CoA carboxylase biotin carboxyl carrier protein: CtCNB1_4089; acetyl-CoA/propionyl-CoA/long-chain acyl-CoA carboxylase, biotin carboxylase, biotin carboxyl carrier protein: CtCNB1_0569.
  Acetaldehyde <=> Acetate. Acetaldehyde + NAD+ + H2O <=> Acetate + NADH + H+ (R00710, EC 1.2.1.3). Catalysed by aldehyde dehydrogenase (NAD+): CtCNB1_0198.
  Acetate <=> Acetyl-CoA. ATP + Acetate + CoA <=> AMP + Diphosphate + Acetyl-CoA (R00235, EC 6.2.1.1). Catalysed by acetyl-CoA synthetase: CtCNB1_1397.
  Propanoyl-CoA + Acetyl-CoA <=> 2-Methylacetoacetyl-CoA. Propanoyl-CoA + Acetyl-CoA <=> CoA + 2-Methylacetoacetyl-CoA (R00927, EC 2.3.1.16). Catalysed by acetyl-CoA acyltransferase: CtCNB1_1283, CtCNB1_1291, CtCNB1_2953, CtCNB1_3762, CtCNB1_2926, CtCNB1_4203.
  Malonyl-CoA <=> Dodecanoyl-[acyl-carrier protein]. Malonyl-CoA + Acetyl-CoA <=> Dodecanoyl-[acyl-carrier protein] (R11671). Catalysed by 3-oxoacyl-[acyl-carrier protein] reductase: CtCNB1_0006, CtCNB1_0681, CtCNB1_0855, CtCNB1_0972, CtCNB1_1289, CtCNB1_1711, CtCNB1_1825, CtCNB1_1924, CtCNB1_2068; enoyl-[acyl-carrier protein] reductase I: CtCNB1_1785; [acyl-carrier-protein] S-malonyltransferase: CtCNB1_0971.
  4-Hydroxybenzoyl-CoA <=> 4-Hydroxybenzoate. 4-Hydroxybenzoyl-CoA + H2O <=> 4-Hydroxybenzoate + CoA (R01301, EC 3.1.2.23). Catalysed by 4-hydroxybenzoyl-CoA thioesterase: CtCNB1_0395.
  Pyruvate <=> Phosphoenolpyruvate. ATP + Pyruvate + H2O <=> AMP + Phosphoenolpyruvate + Orthophosphate (R00199, EC 2.7.9.2). Catalysed by pyruvate, water dikinase: CtCNB1_1187.
  Pyruvate <=> Phosphoenolpyruvate. ATP + Pyruvate <=> ADP + Phosphoenolpyruvate (R00200, EC 2.7.1.40). Catalysed by pyruvate kinase: CtCNB1_4626.
  Pyruvate <=> Acetyl-CoA. Pyruvate + CoA + NAD+ <=> Acetyl-CoA + CO2 + NADH + H+ (R00209, EC 1.2.1.104). Catalysed by pyruvate dehydrogenase E1 component: CtCNB1_2247; dihydrolipoyl dehydrogenase: CtCNB1_2134, CtCNB1_2250; pyruvate dehydrogenase E2 component (dihydrolipoyllysine-residue acetyltransferase): CtCNB1_2248.
  Oxaloacetate <=> Phosphoenolpyruvate. GTP + Oxaloacetate <=> GDP + Phosphoenolpyruvate + CO2 (R00431, EC 4.1.1.32). Catalysed by phosphoenolpyruvate carboxykinase (GTP): CtCNB1_0071.
  Oxaloacetate <=> Phosphoenolpyruvate. ITP + Oxaloacetate <=> IDP + Phosphoenolpyruvate + CO2 (R00726, EC 4.1.1.32). Catalysed by phosphoenolpyruvate carboxykinase (GTP): CtCNB1_0071.
  Sinapyl alcohol <=> Syringyl lignin (R03919, EC 1.11.1.21). Catalysed by catalase-peroxidase: CtCNB1_2183.
  Dopamine <=> 3,4-Dihydroxyphenylacetaldehyde. Dopamine + H2O + Oxygen <=> 3,4-Dihydroxyphenylacetaldehyde + Ammonia + Hydrogen peroxide (R04300, EC 1.4.3.4). Catalysed by monoamine oxidase: CtCNB1_4355.
  (S)-4-Hydroxymandelate <=> 4-Hydroxyphenylglyoxylate. (S)-4-Hydroxymandelate + Oxygen <=> 4-Hydroxyphenylglyoxylate + Hydrogen peroxide (R06633, EC 1.1.3.46). Catalysed by 4-hydroxymandelate oxidase: CtCNB1_3045.
  L-Tyrosine <=> 3-(4-Hydroxyphenyl)pyruvate. L-Tyrosine + 2-Oxoglutarate <=> 3-(4-Hydroxyphenyl)pyruvate + L-Glutamate (R00734, EC 2.6.1.57, 2.6.1.9). Catalysed by histidinol-phosphate aminotransferase: CtCNB1_0172, CtCNB1_0717, CtCNB1_1851; aromatic-amino-acid transaminase: CtCNB1_2736.
  Coniferyl alcohol <=> Guaiacyl lignin (R02596, EC 1.11.1.21). Catalysed by catalase-peroxidase: CtCNB1_2183.
  4-Coumaryl alcohol <=> p-Hydroxyphenyl lignin (R04007, EC 1.11.1.21). Catalysed by catalase-peroxidase: CtCNB1_2183.
  Dimethylallyl diphosphate <=> tRNA containing 6-isopentenyladenosine. Dimethylallyl diphosphate + tRNA adenine <=> Diphosphate + tRNA containing 6-isopentenyladenosine (R01122, EC 2.5.1.75). Catalysed by tRNA dimethylallyltransferase: CtCNB1_1092.
  Dimethylallyl diphosphate <=> 1-Hydroxy-2-methyl-2-butenyl 4-diphosphate. Dimethylallyl diphosphate + 2 Oxidized ferredoxin + H2O <=> 1-Hydroxy-2-methyl-2-butenyl 4-diphosphate + 2 Reduced ferredoxin + 2 H+ (R08210, EC 1.17.7.4). Catalysed by 4-hydroxy-3-methylbut-2-en-1-yl diphosphate reductase: CtCNB1_3819.
  Menaquinone <=> Menaquinol. Menaquinone + H+ + NADH <=> Menaquinol + NAD+ (R02964, EC 1.6.5.2). Catalysed by NAD(P)H dehydrogenase (quinone): CtCNB1_2393, CtCNB1_3447.
  Isochorismate <=> Salicylate. Isochorismate <=> Salicylate + Pyruvate (R06602, EC 4.2.99.21). Catalysed by isochorismate pyruvate lyase: CtCNB1_4467.
  Phylloquinol <=> Phylloquinone. Phylloquinone + NADH + H+ <=> Phylloquinol + NAD+ (R03816, EC 1.6.5.2). Catalysed by NAD(P)H dehydrogenase (quinone): CtCNB1_2393, CtCNB1_3447.
  L-Valine <=> 3-Methyl-2-oxobutanoic acid. L-Valine + Pyruvate <=> 3-Methyl-2-oxobutanoic acid + L-Alanine (R01215, EC 2.6.1.66). Catalysed by alanine-synthesizing transaminase: CtCNB1_1022.
  2-Oxoglutarate <=> Succinyl-CoA. 2-Oxoglutarate + CoA + NAD+ <=> Succinyl-CoA + CO2 + NADH + H+ (R08549, EC 1.2.1.105). Catalysed by 2-oxoglutarate dehydrogenase E1 component: CtCNB1_2132; dihydrolipoyl dehydrogenase: CtCNB1_2134, CtCNB1_2250; 2-oxoglutarate dehydrogenase E2 component (dihydrolipoamide succinyltransferase): CtCNB1_2133.
  L-Glutamate <=> 2-Oxoglutarate. 2 L-Glutamate + NADP+ <=> L-Glutamine + 2-Oxoglutarate + NADPH + H+ (R00114, EC 1.4.1.13). Catalysed by glutamate synthase (NADPH) large chain: CtCNB1_0688; glutamate synthase (NADPH) small chain: CtCNB1_0689.
  L-Glutamate <=> L-Glutamyl 5-phosphate. ATP + L-Glutamate <=> ADP + L-Glutamyl 5-phosphate (R00239, EC 2.7.2.11). Catalysed by glutamate 5-kinase: CtCNB1_0767.
  L-Glutamate <=> N-Acetyl-L-glutamate. Acetyl-CoA + L-Glutamate <=> CoA + N-Acetyl-L-glutamate (R00259, EC 2.3.1.1). Catalysed by glutamate N-acetyltransferase / amino-acid N-acetyltransferase: CtCNB1_0754; amino-acid N-acetyltransferase: CtCNB1_2092.
  N-Acetyl-L-glutamate <=> N-Acetyl-L-glutamate 5-phosphate. ATP + N-Acetyl-L-glutamate <=> ADP + N-Acetyl-L-glutamate 5-phosphate (R02649, EC 2.7.2.8). Catalysed by acetylglutamate kinase: CtCNB1_4211.
  Uroporphyrinogen I <=> Coproporphyrinogen I. Uroporphyrinogen I <=> Coproporphyrinogen I + 4 CO2 (R04972, EC 4.1.1.37). Catalysed by uroporphyrinogen decarboxylase: CtCNB1_0408.
  Protoporphyrin <=> Magnesium protoporphyrin. ATP + Protoporphyrin + Magnesium cation + H2O <=> ADP + Orthophosphate + Magnesium protoporphyrin + 2 H+ (R03877, EC 6.6.1.1). Catalysed by magnesium chelatase subunit I: CtCNB1_1880.
  Heme <=> Heme O. Heme + H2O + trans,trans-Farnesyl diphosphate <=> Heme O + Diphosphate (R07411, EC 2.5.1.141). Catalysed by heme o synthase: CtCNB1_2679, CtCNB1_3933.
  Heme O <=> Heme A. Heme O + H2O + 2 Acceptor <=> Heme A + 2 Reduced acceptor (R07412, EC 1.17.99.9). Catalysed by heme a synthase: CtCNB1_2678.
  Heme <=> Biliverdin-IX-delta. Heme + 3 Reduced acceptor + 3 Oxygen <=> Biliverdin-IX-delta + CO + Fe2+ + 3 Acceptor + 3 H2O (R11816, EC 1.14.99.58). Catalysed by heme oxygenase (biliverdin-IX-beta and delta-forming): CtCNB1_2122.
  3-Phospho-D-glycerate <=> 3-Phospho-D-glyceroyl phosphate. ATP + 3-Phospho-D-glycerate <=> ADP + 3-Phospho-D-glyceroyl phosphate (R01512, EC 2.7.2.3). Catalysed by phosphoglycerate kinase: CtCNB1_4728.
  3-Phospho-D-glycerate <=> 3-Phosphonooxypyruvate. 3-Phospho-D-glycerate + NAD+ <=> 3-Phosphonooxypyruvate + NADH + H+ (R01513, EC 1.1.1.95). Catalysed by D-3-phosphoglycerate dehydrogenase / 2-oxoglutarate reductase: CtCNB1_0270, CtCNB1_2857.
  L-Serine <=> Pyruvate. L-Serine <=> Pyruvate + Ammonia (R00220, EC 4.3.1.19). Catalysed by threonine dehydratase: CtCNB1_0068, CtCNB1_0638.
  L-Serine <=> O-Phospho-L-serine. O-Phospho-L-serine + H2O <=> L-Serine + Orthophosphate (R00582, EC 3.1.3.3). Catalysed by phosphoserine phosphatase: CtCNB1_1965.
  O-Phospho-L-serine <=> 3-Phosphonooxypyruvate. O-Phospho-L-serine + 2-Oxoglutarate <=> 3-Phosphonooxypyruvate + L-Glutamate (R04173, EC 2.6.1.52). Catalysed by phosphoserine aminotransferase: CtCNB1_1430.
  L-Cystathionine <=> L-Homocysteine. L-Cystathionine + H2O <=> L-Homocysteine + Ammonia + Pyruvate (R01286, EC 4.4.1.13). Catalysed by cysteine-S-conjugate beta-lyase: CtCNB1_2948.
  L-Homocysteine <=> L-Methionine. 5-Methyltetrahydrofolate + L-Homocysteine <=> Tetrahydrofolate + L-Methionine (R00946, EC 2.1.1.13). Catalysed by 5-methyltetrahydrofolate--homocysteine methyltransferase: CtCNB1_0126, CtCNB1_0181.
  2-(2'-Methylthio)ethylmalic acid <=> 3-(2'-Methylthio)ethylmalic acid (R08620, EC 4.2.1.170). Catalysed by 3-isopropylmalate/(R)-2-methylmalate dehydratase large subunit: CtCNB1_1007.
  2-Oxo-5-methylthiopentanoic acid <=> Homomethionine. 2-Oxo-5-methylthiopentanoic acid + L-Amino acid <=> Homomethionine + 2-Oxo acid (R08622, EC 2.6.1.-). Catalysed by branched-chain amino acid aminotransferase: CtCNB1_0117.
  L-Homocysteine <=> L-Methionine. 5-Methyltetrahydropteroyltri-L-glutamate + L-Homocysteine <=> Tetrahydropteroyltri-L-glutamate + L-Methionine (R04405, EC 2.1.1.14). Catalysed by 5-methyltetrahydropteroyltriglutamate--homocysteine methyltransferase: CtCNB1_1254.
  D-Glycerate <=> 2-Phospho-D-glycerate. D-Glycerate + ATP <=> 2-Phospho-D-glycerate + ADP (R08572, EC 2.7.1.165). Catalysed by glycerate 2-kinase: CtCNB1_3712.
  2-Phospho-D-glycerate <=> Phosphoenolpyruvate. 2-Phospho-D-glycerate <=> Phosphoenolpyruvate + H2O (R00658, EC 4.2.1.11). Catalysed by enolase 1/2/3: CtCNB1_1128.
  2-Phospho-D-glycerate <=> 3-Phospho-D-glycerate (R01518, EC 5.4.2.11). Catalysed by 2,3-bisphosphoglycerate-dependent phosphoglycerate mutase: CtCNB1_3889; 2,3-bisphosphoglycerate-dependent phosphoglycerate mutase: CtCNB1_4276.
  Ammonia <=> L-Glutamine. L-Glutamine + H2O <=> L-Glutamate + Ammonia (R00256, EC 3.5.1.38, 6.3.5.5). Catalysed by carbamoyl-phosphate synthase large subunit: CtCNB1_3215; carbamoyl-phosphate synthase small subunit: CtCNB1_3216; glutamin-(asparagin-)ase: CtCNB1_0406.
  L-Proline <=> (S)-1-Pyrroline-5-carboxylate. L-Proline + NAD+ <=> (S)-1-Pyrroline-5-carboxylate + NADH + H+ (R01248, EC 1.5.1.2). Catalysed by pyrroline-5-carboxylate reductase: CtCNB1_4451.
  L-Proline <=> (S)-1-Pyrroline-5-carboxylate. L-Proline + NADP+ <=> (S)-1-Pyrroline-5-carboxylate + NADPH + H+ (R01251, EC 1.5.1.2). Catalysed by pyrroline-5-carboxylate reductase: CtCNB1_4451.
  ATP + Glycerol <=> ADP + sn-Glycerol 3-phosphate (R00847, EC 2.7.1.30). Catalysed by glycerol kinase: CtCNB1_4447.
  Links D-Glyceraldehyde and D-Glycerate. D-Glyceraldehyde + NAD+ + H2O <=> D-Glycerate + NADH + H+ (R01752, EC 1.2.1.3). Catalysed by aldehyde dehydrogenase (NAD+): CtCNB1_0198.
  CDP-diacylglycerol <=> Phosphatidylserine. CDP-diacylglycerol + L-Serine <=> CMP + Phosphatidylserine (R01800, EC 2.7.8.8). Catalysed by CDP-diacylglycerol---serine O-phosphatidyltransferase: CtCNB1_1661.
  Phosphatidylserine <=> Phosphatidylethanolamine. Phosphatidylserine <=> Phosphatidylethanolamine + CO2 (R02055, EC 4.1.1.65). Catalysed by phosphatidylserine decarboxylase: CtCNB1_1687.
  Phosphatidate <=> CDP-diacylglycerol. CTP + Phosphatidate <=> Diphosphate + CDP-diacylglycerol (R01799, EC 2.7.7.41). Catalysed by phosphatidate cytidylyltransferase: CtCNB1_3227.
